# De Novo Triacylglycerol Biosynthesis TG(i-22:0/22:0/a-21:0) (SMP0041914, PW042818)

Organism: Homo sapiens
Category: Metabolite Pathway / Metabolic

## Steps
1. NADH + Dihydroxyacetone phosphate + Hydrogen Ion => NAD + Glycerol 3-phosphate; catalyst: Glycerol-3-phosphate dehydrogenase [NAD(+)], cytoplasmic (GPD1)
2. Isodocosanoyl-CoA + Glycerol 3-phosphate => Coenzyme A + LPA(i-22:0/0:0); catalyst: Glycerol-3-phosphate acyltransferase 1, mitochondrial (GPAM)
3. LPA(i-22:0/0:0) + Docosanoyl-CoA => Coenzyme A + PA(i-22:0/22:0); catalyst: 1-acyl-sn-glycerol-3-phosphate acyltransferase alpha (AGPAT1)
4. PA(i-22:0/22:0) + Water => Phosphate + DG(i-22:0/22:0/0:0); catalyst: Phosphatidate phosphatase LPIN1 (LPIN1)
5. Anteisoheneicosanoyl-CoA + DG(i-22:0/22:0/0:0) => Coenzyme A + TG(i-22:0/22:0/a-21:0); catalyst: Diacylglycerol O-acyltransferase 1 (DGAT1)

## Linked pathways
Glycolysis via Dihydroxyacetone phosphate

## Proteins
Glycerol-3-phosphate acyltransferase 1, mitochondrial (GPAM, Q9HCL2); Glycerol-3-phosphate dehydrogenase [NAD(+)], cytoplasmic (GPD1, P21695); 1-acyl-sn-glycerol-3-phosphate acyltransferase alpha (AGPAT1, Q99943); Diacylglycerol O-acyltransferase 1 (DGAT1, O75907); Phosphatidate phosphatase LPIN1 (LPIN1, Q14693)

## Metabolites
Anteisoheneicosanoyl-CoA; Coenzyme A; DG(i-22:0/22:0/0:0); Dihydroxyacetone phosphate; Docosanoyl-CoA; Glycerol 3-phosphate; Hydrogen Ion; Isodocosanoyl-CoA; LPA(i-22:0/0:0); NAD; NADH; PA(i-22:0/22:0); Phosphate; TG(i-22:0/22:0/a-21:0); Water

## Description
A triglyceride (TG, triacylglycerol, TAG, or triacylglyceride) is an ester derived from glycerol and three fatty acids. Triglycerides are the main constituents of body fat in humans and other animals, as well as vegetable fat. They are also present in the blood to enable the bidirectional transference of adipose fat and blood glucose from the liver, and are a major component of human skin oils. (Wikipedia) De novo biosynthesis of triglycerides is also known as the phosphatidic acid pathway, and it is mainly associated with the liver and adipose tissue. All membrane-localized enzymes are coloured dark green in the image. First, dihydroxyacetone phosphate (or glycerone phosphate) from glycolysis is used by the cytosolic enzyme glycerol-3-phosphate dehydrogenase [NAD(+)] to synthesize sn-glycerol 3-phosphate. Second, the mitochondrial outer membrane enzyme glycerol-3-phosphate acyltransferase esterifies an acyl-group to the sn-1 position of sn-glycerol 3-phosphate to form 1-acyl-sn-glycerol 3-phosphate (lysophosphatidic acid or LPA). The next three steps are localized to the endoplasmic reticulum membrane. The enzyme 1-acyl-sn-glycerol-3-phosphate acyltransferase converts LPA into phosphatidic acid (1,2-diacyl-sn-glycerol 3-phosphate) by esterifying an acyl-group to the sn-2 position of the glycerol backbone. Next, magnesium-dependent phosphatidate phosphatase catalyzes the conversion of phosphatidic acid into diacylglycerol. Last, the enzyme diacylglycerol O-acyltransferase synthesizes triacylglycerol from diacylglycerol and a fatty acyl-CoA.

## References
PMID 18238778, PMID 21873652, PMID 16214399, PMID 8944226, PMID 24549054, PMID 7772607, PMID 14702039, PMID 17974005